One subsystem of AGORA 1.03 Staphylococcus warneri SG1, a genome-scale metabolic model of Staphylococcus warneri SG1: 4 reactions and 4 genes.

1. Aminobutyraldehyde Dehydrogenase, EC 1.2.1.-, 1.2.1.19, 1.2.1.3
   4-Aminobutanal + Water + Nicotinamide adenine dinucleotide → 4-Aminobutanoate + 2 proton + Nicotinamide adenine dinucleotide - reduced  (cytosol)
   Genes: (g.31042.CDS.684 or g.31042.CDS.463) or g.31042.CDS.1116

2. 4-Aminobutyraldehyde:nad[c]+ oxidoreductase
   4-Aminobutanal + Water + Nicotinamide adenine dinucleotide phosphate ⇌ 4-Aminobutanoate + 2 proton + Nicotinamide adenine dinucleotide phosphate - reduced  (cytosol)
   Genes: g.31042.CDS.463 or g.31042.CDS.684

3. Aspartate 1-Decarboxylase, EC 4.1.1.11, 4.1.1.15
   L-aspartate(1-) + proton → beta-alanine + carbon dioxide  (cytosol)
   Genes: 1194526.3.peg.307

4. Beta-Aminopropion Aldehyde:NAD+ Oxidoreductase
   beta-Aminopropion aldehyde + Water + Nicotinamide adenine dinucleotide → beta-alanine + 2 proton + Nicotinamide adenine dinucleotide - reduced  (cytosol)
   Genes: g.31042.CDS.463 or g.31042.CDS.684

Genes: g.31042.CDS.684, g.31042.CDS.463, g.31042.CDS.1116, 1194526.3.peg.307

Subsystem: beta-Alanine metabolism